alpha-Linolenic acid metabolism - Enterobacter sp. N18-03635
KEGG pathway enb00592
Organism: Enterobacter sp. N18-03635 (Prokaryotes > Bacteria > Enterobacteria > Enterobacter)
Derived from the reference map by orthology, which does not show that the pathway is active here.
Class: Metabolism > Lipid metabolism

[Reactions]
* 3-Oxo-OPC8-CoA => OPC6-CoA. OPC6-CoA + Acetyl-CoA <=> CoA + 3-Oxo-OPC8-CoA (R07891, EC 2.3.1.16). Catalysed by acetyl-CoA acyltransferase: fadI (ELK40_16125), fadA (ELK40_21580).
* 3-Oxo-OPC6-CoA => OPC4-CoA. OPC4-CoA + Acetyl-CoA <=> CoA + 3-Oxo-OPC6-CoA (R07895, EC 2.3.1.16). Catalysed by acetyl-CoA acyltransferase: fadI, fadA.
* 3-Oxo-OPC4-CoA => (+)-7-Isojasmonic acid CoA. (+)-7-Isojasmonic acid CoA + Acetyl-CoA <=> CoA + 3-Oxo-OPC4-CoA (R07899, EC 2.3.1.16). Catalysed by acetyl-CoA acyltransferase: fadI, fadA.
* Phosphatidylcholine => (9Z,12Z,15Z)-Octadecatrienoic acid. Phosphatidylcholine + H2O <=> 1-Acyl-sn-glycero-3-phosphocholine + (9Z,12Z,15Z)-Octadecatrienoic acid (R07859, EC 3.1.1.4). Catalysed by phospholipase A1/A2: ELK40_21690.
* Phosphatidylcholine => (9Z,12Z,15Z)-Octadecatrienoic acid. Phosphatidylcholine + H2O <=> 2-Acyl-sn-glycero-3-phosphocholine + (9Z,12Z,15Z)-Octadecatrienoic acid (R07860, EC 3.1.1.32). Catalysed by phospholipase A1/A2: ELK40_21690.

[Compounds on the reference map, across all species]
Phosphatidylcholine; (9S,13S,15Z)-12-Oxophyto-10,15-dienoate; (9Z,15Z)-(13S)-12,13-Epoxyoctadeca-9,11,15-trienoic acid; (9S,13S,15Z)-12-Oxo-10,11-dihydrophyto-15-enoate; 13(S)-HPOT; (9Z,12Z,15Z)-Octadecatrienoic acid; (-)-Jasmonic acid; 3-Hexenol; Methyl jasmonate; Stearidonic acid; Traumatic acid; Traumatin; 3-Hexenal; 12-Oxo-9(Z)-dodecenoic acid; 13(S)-HOT; (+)-7-Isojasmonic acid; (+)-7-Isomethyljasmonate; Etherolenic acid; Colnelenic acid; 9(S)-HPOT; 9-Oxononanoic acid; 3,6-Nonadienal; 9,10-EOT; 10-OPDA; 9(S)-HOT; OPC8-CoA; trans-2-Enoyl-OPC8-CoA; 3-Oxo-OPC8-CoA; OPC6-CoA; trans-2-Enoyl-OPC6-CoA; 3-Oxo-OPC6-CoA; OPC4-CoA; trans-2-Enoyl-OPC4-CoA; 3-Oxo-OPC4-CoA; (+)-7-Isojasmonic acid CoA; 2(R)-HPOT; 2(R)-HOT; Heptadecatrienal; Norlinolenic acid; Volicitin; 17-Hydroxylinolenic acid; (3Z)-Hex-3-en-1-yl acetate; 9-Hydroxy-12-oxo-10(E),15(Z)-octadecadienoic acid; 9-Hydroxy-12-oxo-15(Z)-octadecenoic acid
